1496.3130.PATRIC.KEGGprot.bhi (csbl/cdifficile_diet_interactions): Pyrimidine metabolism
Organism: an organism or community that the file does not name
58 reactions and 55 genes.
The model file names no subsystems; reactions are grouped by the subsystem or pathway that their identifiers have in BiGG, VMH, KEGG or MetaCyc, so a group may be only a fragment of its pathway.
Gene identifiers with a prefix, such as cdf:CD630_01870, appear to be sequence matches in KEGG and can belong to other species.

1. OPRT (rxn38243_c), EC 2.4.2.10
   Orotidylic acid + PPi + H+ <-> Orotate + PRPP  (cytosol)
   Genes: cdf:CD630_01870

2. UMP diphosphorylase (rxn29942_c), EC 2.4.2.9
   Uracil + PRPP -> PPi + H+ + UMP  (cytosol)
   Genes: cdf:CD630_25950 or cdf:CD630_34790

3. ITP:uridine 5'-phosphotransferase (rxn00715_c), EC 2.7.1.48
   Uridine + ITP <-> UMP + H+ + IDP  (cytosol)
   Genes: ial:IALB_0134 or cdf:CD630_05570

4. ITP:cytidine 5'-phosphotransferase (rxn00707_c), EC 2.7.1.48
   ITP + Cytidine <-> CMP + H+ + IDP  (cytosol)
   Genes: ial:IALB_0134 or cdf:CD630_05570

5. dUTP:uridine 5'-phosphotransferase (rxn01679_c), EC 2.7.1.48
   dUTP + Uridine <-> dUDP + H+ + UMP  (cytosol)
   Genes: ial:IALB_0134 or cdf:CD630_05570

6. dGTP:uridine 5'-phosphotransferase (rxn01370_c), EC 2.7.1.48
   dGTP + Uridine <-> dGDP + H+ + UMP  (cytosol)
   Genes: ial:IALB_0134 or cdf:CD630_05570

7. GTP:uridine 5'-phosphotransferase (rxn38833_c), EC 2.7.1.48
   GTP + Uridine <-> GDP + H+ + UMP  (cytosol)
   Genes: ial:IALB_0134 or cdf:CD630_05570

8. UTP:uridine 5'-phosphotransferase (rxn00712_c), EC 2.7.1.48
   UTP + Uridine <-> UDP + H+ + UMP  (cytosol)
   Genes: ial:IALB_0134 or cdf:CD630_05570

9. dCTP:uridine 5'-phosphotransferase (rxn01674_c), EC 2.7.1.48
   Uridine + dCTP <-> H+ + UMP + dCDP  (cytosol)
   Genes: ial:IALB_0134 or cdf:CD630_05570

10. dTTP:uridine 5'-phosphotransferase (rxn01516_c), EC 2.7.1.48
   Uridine + TTP <-> H+ + UMP + dTDP  (cytosol)
   Genes: ial:IALB_0134 or cdf:CD630_05570

11. ATP:uridine 5'-phosphotransferase (rxn38831_c), EC 2.7.1.48
   ATP + Uridine <-> ADP + H+ + UMP  (cytosol)
   Genes: ial:IALB_0134 or cdf:CD630_05570

12. dATP:uridine 5'-phosphotransferase (rxn01129_c), EC 2.7.1.48
   dATP + Uridine <-> H+ + UMP + dADP  (cytosol)
   Genes: ial:IALB_0134 or cdf:CD630_05570

13. Rxnqt-4150 (rxn31059_c), EC 3.1.3.5
   H2O + UMP -> Phosphate + Uridine  (cytosol)
   Genes: tco:Theco_1499 or cck:Ccar_23420 or csh:Closa_3590 or cdf:CD630_25370 or caqu:CAQU_08040

14. Uridine:Phosphate Alpha-D-Ribosyltransferase (rxn01366_c), EC 2.4.2.2, 2.4.2.3
   Phosphate + Uridine <-> Uracil + Ribose 1-phosphate  (cytosol)
   Genes: cdf:CD630_16600 or pdc:CDIF630_01374

15. deoxyuridine:orthophosphate 2-deoxy-D-ribosyltransferase (rxn01799_c), EC 2.4.2.1, 2.4.2.23, 2.4.2.3
   Phosphate + Deoxyuridine <-> Uracil + deoxyribose-1-phosphate  (cytosol)
   Genes: cdc:CD196_1084 or pdc:CDIF630_01374 or ols:Olsu_1422

16. Thymidine:Phosphate Deoxy-Alpha-D-Ribosyltransferase (rxn01146_c), EC 2.4.2.2, 2.4.2.4
   Phosphate + Thymidine <-> deoxyribose-1-phosphate + Thymine  (cytosol)
   Genes: cdf:CD630_16600 or pdc:CDIF630_01374

17. 5-Methylcytosine aminohydrolase (rxn01025_c), EC 3.5.4.1
   5-Methylcytosine + H2O + H+ <-> Thymine + NH3  (cytosol)
   Genes: loki:Lokiarch_40350

18. Cytidine:orthophosphate alpha-D-ribosyltransferase (rxn01648_c), EC 2.4.2.2
   Cytosine + Ribose 1-phosphate -> Phosphate + Cytidine  (cytosol)
   Genes: cdf:CD630_16600 or pdc:CDIF630_01374

19. dCTP:cytidine 5'-phosphotransferase (rxn01705_c), EC 2.7.1.48
   dCTP + Cytidine <-> CMP + dCDP + H+  (cytosol)
   Genes: ial:IALB_0134 or cdf:CD630_05570

20. Cytidylate Kinase (rxn28376_c), EC 2.7.4.14, 2.7.4.25
   ATP + H+ + dCMP <-> ADP + dCDP  (cytosol)
   Genes: cdf:CD630_18160

21. dTTP:cytidine 5'-phosphotransferase (rxn01515_c), EC 2.7.1.48
   TTP + Cytidine <-> dTDP + CMP + H+  (cytosol)
   Genes: ial:IALB_0134 or cdf:CD630_05570

22. Thymidylate Kinase (rxn33672_c), EC 2.7.4.12, 2.7.4.13, 2.7.4.9
   ATP + H+ + dTMP <-> ADP + dTDP  (cytosol)
   Genes: cdf:CD630_35500

23. UTP:cytidine 5'-phosphotransferase (rxn00368_c), EC 2.7.1.48
   UTP + Cytidine <-> UDP + CMP + H+  (cytosol)
   Genes: ial:IALB_0134 or cdf:CD630_05570

24. dUTP:cytidine 5'-phosphotransferase (rxn01706_c), EC 2.7.1.48
   dUTP + Cytidine <-> CMP + H+ + dUDP  (cytosol)
   Genes: ial:IALB_0134 or cdf:CD630_05570

25. dGTP:cytidine 5'-phosphotransferase (rxn01510_c), EC 2.7.1.48
   dGTP + Cytidine <-> CMP + H+ + dGDP  (cytosol)
   Genes: ial:IALB_0134 or cdf:CD630_05570

26. ATP:cytidine 5'-phosphotransferase (rxn00365_c), EC 2.7.1.-, 2.7.1.213, 2.7.1.48
   ATP + Cytidine <-> ADP + CMP + H+  (cytosol)
   Genes: ial:IALB_0134 or cdf:CD630_05570

27. GTP:cytidine 5'-phosphotransferase (rxn00369_c), EC 2.7.1.-, 2.7.1.48
   GTP + Cytidine <-> GDP + CMP + H+  (cytosol)
   Genes: ial:IALB_0134 or cdf:CD630_05570

28. dATP:cytidine 5'-phosphotransferase (rxn01128_c), EC 2.7.1.48
   dATP + Cytidine <-> dADP + CMP + H+  (cytosol)
   Genes: ial:IALB_0134 or cdf:CD630_05570

29. Cytidine Deaminase (rxn33463_c), EC 3.5.4.5
   H2O + H+ + Cytidine <-> NH3 + Uridine  (cytosol)
   Genes: cdf:CD630_24380

30. Ump Kinase (rxn32095_c), EC 2.7.4.14, 2.7.4.22, 2.7.4.4
   ATP + H+ + UMP <-> ADP + UDP  (cytosol)
   Genes: cdf:CD630_21380 or cdf:CD630_18160

31. (S)-Dihydroorotate:Nad+ Oxidoreductase (rxn01361_c), EC 1.3.1.14, 1.3.3.2
   NAD + S-Dihydroorotate <-> NADH + H+ + Orotate  (cytosol)
   Genes: roc:HF520_15120 or abi:Aboo_0832 or tsu:Tresu_2513 or cdf:CD630_01860

32. Dihydroorotase (rxn35449_c), EC 3.5.2.3
   N-Carbamoyl-L-aspartate + H+ <-> S-Dihydroorotate + H2O  (cytosol)
   Genes: str:Sterm_0675 or cdc:CD196_1398 or cdf:CD630_36430

33. Dihydroorotate Dehydrogenase (Ambiguous) (rxn38082_c), EC 1.3.3.1, 1.3.98.1
   O2 + S-Dihydroorotate -> H2O2 + Orotate  (cytosol)
   Genes: cdc:CD196_1941

34. Thioredoxin Reductase (Nadph) (rxn32758_c), EC 1.6.4.5, 1.8.1.9
   trdox + NADPH + H+ <-> trdrd + NADP  (cytosol)
   Genes: cdf:CD630_23560 or mcht:MCHIJ_41150 or cdf:CD630_21170 or chy:CHY_0560 or pdc:CDIF630_01876 or mkr:MKOR_10210

35. Dutp Pyrophosphatase (rxn32257_c), EC 3.6.1.19, 3.6.1.23
   H2O + dUTP -> dUMP + PPi + 2 H+  (cytosol)
   Genes: cst:CLOST_0588 or ntr:B0W44_04475 or cdf:CD630_24030 or fat:DVK85_12320

36. 5'-Nucleotidase (Dump) (rxn29956_c), EC 3.1.3.5
   H2O + dUMP -> Deoxyuridine + Phosphate  (cytosol)
   Genes: tco:Theco_1499 or cck:Ccar_23420 or csh:Closa_3590 or cdf:CD630_25370 or caqu:CAQU_08040

37. Deoxycytidine aminohydrolase (rxn01800_c), EC 3.5.4.14, 3.5.4.5
   H2O + H+ + Deoxycytidine <-> NH3 + Deoxyuridine  (cytosol)
   Genes: cdf:CD630_24380

38. Dcmp Aminohydrolase (rxn31917_c), EC 3.5.4.12
   H2O + H+ + dCMP <-> NH3 + dUMP  (cytosol)
   Genes: cdf:CD630_34770 or cdf:CD630_18990

39. 5,10-Methylenetetrahydrofolate,Nadph:Dump C-Methyltransferase (rxn04464_c), EC 2.1.1.148
   5-10-Methylenetetrahydrofolate + dUMP + FADH2 <-> FAD + Tetrahydrofolate + dTMP  (cytosol)
   Genes: cdf:CD630_00540

40. 5'-nucleotidase (dTMP) (rxn29955_c), EC 3.1.3.35, 3.1.3.5
   dTMP + H2O -> Thymidine + Phosphate  (cytosol)
   Genes: tco:Theco_1499 or cck:Ccar_23420 or csh:Closa_3590 or cdf:CD630_25370 or caqu:CAQU_08040

41. 3-Hydroxypropionate:Nadp+ Oxidoreductase (rxn16149_c), EC 1.1.1.-, 1.1.1.298
   Hydracrylic acid + NADP <-> 3-Oxopropanoate + NADPH + H+  (cytosol)
   Genes: ccun:CCUN_0826

42. 5'-Nucleotidase (Dcmp) (rxn29952_c), EC 3.1.3.-, 3.1.3.5
   dCMP + H2O -> Deoxycytidine + Phosphate  (cytosol)
   Genes: tco:Theco_1499 or cck:Ccar_23420 or csh:Closa_3590 or cdf:CD630_25370 or caqu:CAQU_08040

43. Cytidine-5'-Monophosphate Phosphohydrolase (rxn32982_c), EC 3.1.3.5, 3.1.3.91
   H2O + CMP -> Phosphate + Cytidine  (cytosol)
   Genes: tco:Theco_1499 or cck:Ccar_23420 or csh:Closa_3590 or cdf:CD630_25370 or caqu:CAQU_08040

44. 2',3'-Cyclic UMP 3'-nucleotidohydrolase (rxn19341_c), EC 3.1.4.16
   2',3'-Cyclic UMP + H2O <-> 3'-UMP + H+  (cytosol)
   Genes: cck:Ccar_23420 or psor:RSJ16_04585 or psor:RSJ16_04590

45. 3'-nucleotidase (3'-UMP) (rxn17767_c), EC 3.1.3.6
   H2O + 3'-UMP -> Phosphate + Uridine  (cytosol)
   Genes: cck:Ccar_23420 or psor:RSJ16_04585 or psor:RSJ16_04590

46. 2',3'-Cyclic CMP 3'-nucleotidohydrolase (rxn19340_c), EC 3.1.4.16
   2',3'-Cyclic CMP + H2O <-> 3'-CMP + H+  (cytosol)
   Genes: cck:Ccar_23420 or psor:RSJ16_04585 or psor:RSJ16_04590

47. 3'-nucleotidase (3'-cMP) (rxn17766_c), EC 3.1.3.6
   H2O + 3'-CMP -> Phosphate + Cytidine  (cytosol)
   Genes: cck:Ccar_23420 or psor:RSJ16_04585 or psor:RSJ16_04590

48. Cytosine aminohydrolase (rxn00717_c), EC 3.5.4.1
   H2O + H+ + Cytosine -> NH3 + Uracil  (cytosol)
   Genes: loki:Lokiarch_40350

49. Dihydropyrimidinase (rxn31924_c), EC 3.5.2.2
   Hydrouracil + H2O <-> H+ + 3-Ureidopropanoate  (cytosol)
   Genes: cdf:CD630_31780 or cdf:CD630_20830

50. Beta-ureidopropionase (rxn33392_c), EC 3.5.1.6
   3-Ureidopropanoate + H2O + 2 H+ -> beta-Alanine + CO2 + NH3  (cytosol)
   Genes: rge:RGE_10000

51. 5,6-Dihydrothymine amidohydrolase (rxn02190_c), EC 3.5.2.2
   Dihydrothymine + H2O <-> 3-Ureidoisobutyrate + H+  (cytosol)
   Genes: cdf:CD630_31780 or cdf:CD630_20830

52. 3-Ureidoisobutyrate amidohydrolase (rxn15490_c), EC 3.5.1.6
   3-Ureidoisobutyrate + H2O + 2 H+ -> L-3-Amino-isobutyrate + CO2 + NH3  (cytosol)
   Genes: rge:RGE_10000

53. CARBPSYN-RXN (rxn38060_c), EC 6.3.5.5
   H2O + 2 ATP + L-Glutamine + H2CO3 -> 2 ADP + Phosphate + L-Glutamate + 2 H+ + Carbamoylphosphate  (cytosol)
   Genes: cdf:CD630_35900 or cdf:CD630_35880 or haxi:HAALTHF_04080n or cdf:CD630_35890 or cdf:CD630_35910 or ctc:CTC_01706

54. Cytidylate Kinase (rxn27766_c), EC 2.7.4.14, 2.7.4.25
   ATP + CMP + H+ <-> ADP + CDP  (cytosol)
   Genes: cdf:CD630_18160

55. P1,P4-Bis(5'-Uridyl)-Tetraphosphate Uridylohydrolase (rxn00714_c), EC 3.6.1.17
   UppppU + H2O -> UTP + H+ + UMP  (cytosol)
   Genes: tth:TT_C1859

56. CTP synthase (rxn33242_c), EC 6.3.4.2
   H2O + ATP + L-Glutamine + UTP -> ADP + Phosphate + L-Glutamate + CTP + 2 H+  (cytosol)
   Genes: hhm:BN341_18130

57. Utp:Ammonia Ligase (Adp-Forming) (rxn32058_c), EC 6.3.4.2
   ATP + NH3 + UTP -> ADP + Phosphate + CTP + 2 H+  (cytosol)
   Genes: hhm:BN341_18130

58. ODCase (rxn38244_c), EC 4.1.1.23
   H+ + Orotidylic acid -> CO2 + UMP  (cytosol)
   Genes: cdf:CD630_35920